# Cysteine and methionine metabolism - Mycobacterium sp. VKM Ac-1817D
KEGG pathway myv00270
Organism: Mycobacterium sp. VKM Ac-1817D (Prokaryotes > Bacteria > Actinomycetota > Mycobacterium)
Genes are placed on KEGG's reference pathway by orthology. The organism may not use every step.
Class: Metabolism > Amino acid metabolism

Methionine degradation (module M00035, complete in this genome):
(1) L-Methionine => S-Adenosyl-L-methionine. Orthophosphate + Diphosphate + S-Adenosyl-L-methionine <=> ATP + L-Methionine + H2O (R00177, EC 2.5.1.6). Catalysed by S-adenosylmethionine synthetase: G155_13915.
(2) S-Adenosyl-L-methionine => S-Adenosyl-L-homocysteine. S-Adenosyl-L-methionine + DNA cytosine <=> S-Adenosyl-L-homocysteine + 5-Methylcytosine in DNA (R04858, EC 2.1.1.37). Catalysed by DNA (cytosine-5)-methyltransferase 1: G155_24805.
(3) S-Adenosyl-L-homocysteine => L-Homocysteine. S-Adenosyl-L-homocysteine + H2O <=> Adenosine + L-Homocysteine (R00192, EC 3.13.2.1). Catalysed by adenosylhomocysteinase: G155_09410.
(4) L-Serine + L-Homocysteine => L-Cystathionine. L-Serine + L-Homocysteine <=> L-Cystathionine + H2O (R01290, EC 4.2.1.22). Catalysed by cystathionine beta-synthase: G155_22950.

Methionine biosynthesis, aspartate => homoserine => methionine (module M00017, partly present):
(1) L-Aspartate => 4-Phospho-L-aspartate. ATP + L-Aspartate <=> ADP + 4-Phospho-L-aspartate (R00480, EC 2.7.2.4). Catalysed by aspartate kinase: G155_27770.
(2) 4-Phospho-L-aspartate => L-Aspartate 4-semialdehyde. L-Aspartate 4-semialdehyde + Orthophosphate + NADP+ <=> 4-Phospho-L-aspartate + NADPH + H+ (R02291, EC 1.2.1.11). Catalysed by aspartate-semialdehyde dehydrogenase: G155_27765.
(3) L-Aspartate 4-semialdehyde <=> L-Homoserine. L-Homoserine + NAD+ <=> L-Aspartate 4-semialdehyde + NADH + H+ (R01773, EC 1.1.1.3). Catalysed by homoserine dehydrogenase: G155_21380. Alternatively: L-Homoserine + NADP+ <=> L-Aspartate 4-semialdehyde + NADPH + H+ (R01775, EC 1.1.1.3). Catalysed by homoserine dehydrogenase: G155_21380.
(4) L-Homoserine <=> O-Succinyl-L-homoserine. Succinyl-CoA + L-Homoserine <=> CoA + O-Succinyl-L-homoserine (R01777, EC 2.3.1.46). Catalysed by homoserine O-acetyltransferase/O-succinyltransferase: G155_08610.
(5) O-Succinyl-L-homoserine => L-Cystathionine. O-Succinyl-L-homoserine + L-Cysteine <=> L-Cystathionine + Succinate (R03260, EC 2.5.1.48). Catalysed by cystathionine gamma-synthase: G155_22935.
(6) From the product of step 3: L-Homoserine => O-Phospho-L-homoserine. ATP + L-Homoserine <=> ADP + O-Phospho-L-homoserine (R01771, EC 2.7.1.39). Catalysed by homoserine kinase: G155_21370.
(7) O-Phospho-L-homoserine => L-Cystathionine. Reaction R13363. No gene is listed for this step.
(8) L-Cystathionine => L-Homocysteine. Reaction R01286. No gene is listed for this step.
(9) L-Homocysteine => L-Methionine. 5-Methyltetrahydrofolate + L-Homocysteine <=> Tetrahydrofolate + L-Methionine (R00946, EC 2.1.1.13). Catalysed by 5-methyltetrahydrofolate--homocysteine methyltransferase: G155_17830. Alternatively: 5-Methyltetrahydropteroyltri-L-glutamate + L-Homocysteine <=> Tetrahydropteroyltri-L-glutamate + L-Methionine (R04405, EC 2.1.1.14). Catalysed by 5-methyltetrahydropteroyltriglutamate--homocysteine methyltransferase: G155_20125.

Further reactions:
5'-Methylthioadenosine => S-Methyl-5-thio-D-ribose 1-phosphate. 5'-Methylthioadenosine + Orthophosphate <=> Adenine + S-Methyl-5-thio-D-ribose 1-phosphate (R01402, EC 2.4.2.28). Catalysed by 5'-methylthioadenosine phosphorylase: G155_25505; purine-nucleoside/S-methyl-5'-thioadenosine phosphorylase / adenosine deaminase: G155_18015.
L-Cystathionine <=> L-Cysteine. L-Cystathionine + H2O <=> L-Cysteine + Ammonia + 2-Oxobutanoate (R01001, EC 4.4.1.1). Catalysed by cystathionine gamma-lyase: G155_11520.
O-Acetyl-L-serine + Hydrogen sulfide => L-Cysteine. O-Acetyl-L-serine + Hydrogen sulfide <=> L-Cysteine + Acetate (R00897, EC 2.5.1.47). Catalysed by cysteine synthase: G155_27395.
L-Homoserine => O-Acetyl-L-homoserine. Acetyl-CoA + L-Homoserine <=> CoA + O-Acetyl-L-homoserine (R01776, EC 2.3.1.31). Catalysed by homoserine O-acetyltransferase/O-succinyltransferase: G155_08610.
O-Acetyl-L-homoserine => L-Homocysteine. O-Acetyl-L-homoserine + Thiosulfate + Thioredoxin + H+ <=> L-Homocysteine + Sulfite + Thioredoxin disulfide + Acetate (R02026). Catalysed by cystathionine gamma-synthase: G155_22935.
O-Acetyl-L-homoserine => L-Cystathionine. O-Acetyl-L-homoserine + L-Cysteine <=> L-Cystathionine + Acetate (R03217, EC 2.5.1.48). Catalysed by cystathionine gamma-synthase: G155_22935.
O-Succinyl-L-homoserine => 2-Oxobutanoate. O-Succinyl-L-homoserine + H2O <=> 2-Oxobutanoate + Succinate + Ammonia (R00999, EC 2.5.1.48). Catalysed by cystathionine gamma-synthase: G155_22935.
2-Oxobutanoate <=> (S)-2-Aminobutanoate. (S)-2-Aminobutanoate + 2-Oxoglutarate <=> 2-Oxobutanoate + L-Glutamate (R10991, EC 2.6.1.42). Catalysed by branched-chain amino acid aminotransferase: G155_18295.
(S)-2-Aminobutanoate => gamma-L-Glutamyl-L-2-aminobutyrate. ATP + L-Glutamate + (S)-2-Aminobutanoate <=> ADP + Orthophosphate + gamma-L-Glutamyl-L-2-aminobutyrate (R10993, EC 6.3.2.2). Catalysed by glutamate---cysteine ligase: G155_27735.
O-Succinyl-L-homoserine => L-Homocysteine. O-Succinyl-L-homoserine + Hydrogen sulfide <=> L-Homocysteine + Succinate (R01288, EC 2.5.1.48, 2.5.1.-). Catalysed by cystathionine gamma-synthase: G155_22935; O-succinylhomoserine sulfhydrylase: G155_03885.
L-Cysteine <=> Pyruvate. L-Cysteine + H2O <=> Hydrogen sulfide + Pyruvate + Ammonia (R00782, EC 4.4.1.1). Catalysed by cystathionine gamma-lyase: G155_11520.
Mercaptopyruvate => Pyruvate. Mercaptopyruvate + Thioredoxin <=> Hydrogen sulfide + Pyruvate + Thioredoxin disulfide (R03105, EC 2.8.1.2). Catalysed by thiosulfate/3-mercaptopyruvate sulfurtransferase: G155_14825, G155_05415, G155_09195.
L-Cystine => Thiocysteine. L-Cystine + H2O <=> Pyruvate + Ammonia + Thiocysteine (R02408, EC 4.4.1.1). Catalysed by cystathionine gamma-lyase: G155_11520.
L-Serine => Dehydroalanine. L-Serine <=> Dehydroalanine + H2O (R00590, EC 4.3.1.17). Catalysed by L-serine dehydratase: G155_03605.
O-Phospho-L-serine <=> 3-Phosphonooxypyruvate. O-Phospho-L-serine + 2-Oxoglutarate <=> 3-Phosphonooxypyruvate + L-Glutamate (R04173, EC 2.6.1.52). Catalysed by phosphoserine aminotransferase: G155_05910.
3-Phosphonooxypyruvate <=> 3-Phospho-D-glycerate. 3-Phospho-D-glycerate + NAD+ <=> 3-Phosphonooxypyruvate + NADH + H+ (R01513, EC 1.1.1.95). Catalysed by D-3-phosphoglycerate dehydrogenase / 2-oxoglutarate reductase: G155_11430.
O-Phospho-L-serine => L-Cysteine. O-Phospho-L-serine + Hydrogen sulfide <=> L-Cysteine + Orthophosphate (R07274, EC 2.5.1.47). Catalysed by cysteine synthase: G155_27395.
O-Phospho-L-serine => S-Sulfo-L-cysteine. O-Phospho-L-serine + Thiosulfate <=> S-Sulfo-L-cysteine + Orthophosphate (R12092, EC 2.8.5.1). Catalysed by S-sulfo-L-cysteine synthase (3-phospho-L-serine-dependent): G155_21715.
(2R)-3-Sulfolactate <=> 3-Sulfopyruvate. (2R)-3-Sulfolactate + NAD+ <=> 3-Sulfopyruvate + NADH + H+ (R07136, EC 1.1.1.37). Catalysed by malate dehydrogenase: G155_09170.

Modules complete in this genome:
Methionine degradation (M00035)
Cysteine biosynthesis, homocysteine + serine => cysteine (M00338)
